A KEGG organism pathway
Organism: Staphylococcus aureus subsp. aureus SA957 (CA-MRSA) (Prokaryotes > Bacteria > Bacilli > Staphylococcus)
Projected from a reference pathway through KEGG orthologs, so not all of it need apply to this organism.

[Reaction sequence 1 (genes listed for only part of it)]
1. L-Histidine => Urocanate. L-Histidine <=> Urocanate + Ammonia (R01168, EC 4.3.1.3). Catalysed by histidine ammonia-lyase: hutH (SA957_0009).
2. Urocanate => 4-Imidazolone-5-propanoate. 4-Imidazolone-5-propanoate <=> Urocanate + H2O (R02914, EC 4.2.1.49). Catalysed by urocanate hydratase: hutU (SA957_2162).
3. 4-Imidazolone-5-propanoate => N-Formimino-L-glutamate. 4-Imidazolone-5-propanoate + H2O <=> N-Formimino-L-glutamate (R02288, EC 3.5.2.7). Catalysed by imidazolonepropionase: hutI (SA957_2161).
4. N-Formimino-L-glutamate => N-Formyl-L-glutamate. Reaction R02286. No gene is listed for this step.
5. N-Formyl-L-glutamate => L-Glutamate. Reaction R00525. No gene is listed for this step.
Alternative to steps 4-5: N-Formimino-L-glutamate => L-Glutamate. N-Formimino-L-glutamate + H2O <=> L-Glutamate + Formamide (R02285, EC 3.5.3.8). Catalysed by formiminoglutamase: SA957_2164.

[Reaction sequence 2 (genes listed for only part of it)]
1. 5-Phospho-alpha-D-ribose 1-diphosphate <=> 1-(5-Phospho-D-ribosyl)-ATP. 1-(5-Phospho-D-ribosyl)-ATP + Diphosphate <=> ATP + 5-Phospho-alpha-D-ribose 1-diphosphate (R01071, EC 2.4.2.17). Catalysed by ATP phosphoribosyltransferase: hisG (SA957_2521).
2. 1-(5-Phospho-D-ribosyl)-ATP => Phosphoribosyl-AMP. 1-(5-Phospho-D-ribosyl)-ATP + H2O <=> Phosphoribosyl-AMP + Diphosphate (R04035, EC 3.6.1.31). Catalysed by phosphoribosyl-AMP cyclohydrolase / phosphoribosyl-ATP pyrophosphohydrolase: hisIE (SA957_2514).
3. Phosphoribosyl-AMP => 5-(5-Phospho-D-ribosylaminoformimino)-1-(5-phosphoribosyl)-imidazole-4-carboxamide. Phosphoribosyl-AMP + H2O <=> 5-(5-Phospho-D-ribosylaminoformimino)-1-(5-phosphoribosyl)-imidazole-4-carboxamide (R04037, EC 3.5.4.19). Catalysed by phosphoribosyl-AMP cyclohydrolase / phosphoribosyl-ATP pyrophosphohydrolase: hisIE.
4. 5-(5-Phospho-D-ribosylaminoformimino)-1-(5-phosphoribosyl)-imidazole-4-carboxamide <=> N-(5'-Phospho-D-1'-ribulosylformimino)-5-amino-1-(5''-phospho-D-ribosyl)-4-imidazolecarboxamide (R04640, EC 5.3.1.16). Catalysed by phosphoribosylformimino-5-aminoimidazole carboxamide ribotide isomerase: hisA (SA957_2516).
5. N-(5'-Phospho-D-1'-ribulosylformimino)-5-amino-1-(5''-phospho-D-ribosyl)-4-imidazolecarboxamide => D-erythro-1-(Imidazol-4-yl)glycerol 3-phosphate. N-(5'-Phospho-D-1'-ribulosylformimino)-5-amino-1-(5''-phospho-D-ribosyl)-4-imidazolecarboxamide + L-Glutamine <=> D-erythro-1-(Imidazol-4-yl)glycerol 3-phosphate + 1-(5'-Phosphoribosyl)-5-amino-4-imidazolecarboxamide + L-Glutamate (R04558, EC 4.3.2.10). Catalysed by imidazole glycerol-phosphate synthase subunit HisF: hisF (SA957_2515); imidazole glycerol-phosphate synthase subunit HisH: hisH (SA957_2517).
6. D-erythro-1-(Imidazol-4-yl)glycerol 3-phosphate => 3-(Imidazol-4-yl)-2-oxopropyl phosphate. D-erythro-1-(Imidazol-4-yl)glycerol 3-phosphate <=> 3-(Imidazol-4-yl)-2-oxopropyl phosphate + H2O (R03457, EC 4.2.1.19). Catalysed by imidazoleglycerol-phosphate dehydratase: hisB (SA957_2518).
7. 3-(Imidazol-4-yl)-2-oxopropyl phosphate <=> L-Histidinol phosphate. L-Histidinol phosphate + 2-Oxoglutarate <=> 3-(Imidazol-4-yl)-2-oxopropyl phosphate + L-Glutamate (R03243, EC 2.6.1.9). Catalysed by histidinol-phosphate aminotransferase: SA957_0679, hisC (SA957_2519).
8. L-Histidinol phosphate => L-Histidinol. Reaction R03013. No gene is listed for this step.
9. L-Histidinol => L-Histidinal. L-Histidinol + NAD+ <=> L-Histidinal + NADH + H+ (R03012, EC 1.1.1.23). Catalysed by histidinol dehydrogenase: hisD (SA957_2520).
10. L-Histidinal => L-Histidine. L-Histidinal + H2O + NAD+ <=> L-Histidine + NADH + H+ (R01163, EC 1.1.1.23). Catalysed by histidinol dehydrogenase: hisD.

[Further reactions]
Imidazole-4-acetaldehyde => Imidazole-4-acetate. Imidazole-4-acetaldehyde + NAD+ + H2O <=> Imidazole-4-acetate + NADH + H+ (R04065, EC 1.2.1.3). Catalysed by aldehyde dehydrogenase (NAD+): SA957_0149, SA957_1965.

This pathway is Histidine metabolism - Staphylococcus aureus subsp. aureus SA957 (CA-MRSA).
KEGG pathway sauu00340
Class: Metabolism > Amino acid metabolism

[Modules complete in this genome]
Histidine degradation, histidine => N-formiminoglutamate => glutamate (M00045)
